A KEGG organism pathway
Organism: Xanthomonas sp. SI (Prokaryotes > Bacteria > other Gammaproteobacteria > Xanthomonas)
Projected from a reference pathway through KEGG orthologs, so not all of it need apply to this organism.
Only part of this genome's gene assignments is listed here.

## Reaction sequence 1
Step 1: D-Glucuronate <=> D-Fructuronate (R01482, EC 5.3.1.12). Catalysed by glucuronate isomerase: HEP75_04284.
Step 2: D-Fructuronate <=> D-Mannonate. D-Mannonate + NAD+ <=> D-Fructuronate + NADH + H+ (R02454, EC 1.1.1.57). Catalysed by fructuronate reductase: HEP75_04307.
Step 3: D-Mannonate <=> 2-Dehydro-3-deoxy-D-gluconate. D-Mannonate <=> 2-Dehydro-3-deoxy-D-gluconate + H2O (R05606, EC 4.2.1.8). Catalysed by mannonate dehydratase: rspA (HEP75_04310).
Step 4: 2-Dehydro-3-deoxy-D-gluconate <=> 2-Dehydro-3-deoxy-6-phospho-D-gluconate. ATP + 2-Dehydro-3-deoxy-D-gluconate <=> ADP + 2-Dehydro-3-deoxy-6-phospho-D-gluconate (R01541, EC 2.7.1.45). Catalysed by 2-dehydro-3-deoxygluconokinase: HEP75_00049.
Step 5: 2-Dehydro-3-deoxy-6-phospho-D-gluconate <=> Pyruvate + D-Glyceraldehyde 3-phosphate. 2-Dehydro-3-deoxy-6-phospho-D-gluconate <=> D-Glyceraldehyde 3-phosphate + Pyruvate (R05605, EC 4.1.2.14). Catalysed by 2-dehydro-3-deoxyphosphogluconate aldolase / (4S)-4-hydroxy-2-oxoglutarate aldolase: HEP75_01990.

## Further reactions
* UDP-glucose <=> UDP-glucuronate. UDP-glucose + H2O + 2 NAD+ <=> UDP-glucuronate + 2 NADH + 2 H+ (R00286, EC 1.1.1.22). Catalysed by UDPglucose 6-dehydrogenase: HEP75_02625.
* D-Xylulose <=> D-Xylulose 5-phosphate. ATP + D-Xylulose <=> ADP + D-Xylulose 5-phosphate (R01639, EC 2.7.1.17). Catalysed by xylulokinase: HEP75_02166.
* Pectin => Pectate. Pectin + n H2O <=> n Methanol + Pectate (R02362, EC 3.1.1.11). Catalysed by pectinesterase: HEP75_01912.
* D-Glucose 1-phosphate => UDP-glucose. UTP + D-Glucose 1-phosphate <=> Diphosphate + UDP-glucose (R00289, EC 2.7.7.9). Catalysed by UTP--glucose-1-phosphate uridylyltransferase: HEP75_02506.
* D-Galacturonate <=> D-Tagaturonate (R01983, EC 5.3.1.12). Catalysed by glucuronate isomerase: HEP75_04284.
* D-Xylose => D-Xylonolactone. D-Xylose + NAD+ <=> D-Xylonolactone + NADH + H+ (R01429, EC 1.1.1.175). Catalysed by D-xylose 1-dehydrogenase: HEP75_02941.
* 2,5-Dioxopentanoate => 2-Oxoglutarate. 2,5-Dioxopentanoate + NADP+ + H2O <=> 2-Oxoglutarate + NADPH + H+ (R00264, EC 1.2.1.26). Catalysed by 2,5-dioxopentanoate dehydrogenase: HEP75_01859.
* 2,5-Dioxopentanoate => 2-Oxoglutarate. 2,5-Dioxopentanoate + NAD+ + H2O <=> 2-Oxoglutarate + NADH + H+ (R11768, EC 1.2.1.-). Catalysed by alpha-ketoglutaric semialdehyde dehydrogenase: HEP75_02938.
* D-Xylose <=> D-Xylulose (R01432, EC 5.3.1.5). Catalysed by xylose isomerase: xylA_1 (HEP75_02167), xylA_2 (HEP75_04314).
* Pectate => 4-(4-Deoxy-alpha-D-gluc-4-enuronosyl)-D-galacturonate. Pectate <=> 4-(4-Deoxy-alpha-D-gluc-4-enuronosyl)-D-galacturonate + Pectate (R02361, EC 4.2.2.2). Catalysed by pectate lyase: pelB (HEP75_01311), pel (HEP75_03576).
* 5-Dehydro-4-deoxy-D-glucuronate <=> (4S)-4,6-Dihydroxy-2,5-dioxohexanoate (R04383, EC 5.3.1.17). Catalysed by 4-deoxy-L-threo-5-hexosulose-uronate ketol-isomerase: kduI (HEP75_00091).
* 2-Dehydro-3-deoxy-D-gluconate <=> (4S)-4,6-Dihydroxy-2,5-dioxohexanoate. 2-Dehydro-3-deoxy-D-gluconate + NAD+ <=> (4S)-4,6-Dihydroxy-2,5-dioxohexanoate + NADH + H+ (R01542, EC 1.1.1.127). Catalysed by 2-dehydro-3-deoxy-D-gluconate 5-dehydrogenase: kduD (HEP75_00092).
* D-Ribulose 5-phosphate <=> D-Xylulose 5-phosphate (R01529, EC 5.1.3.1). Catalysed by ribulose-phosphate 3-epimerase: HEP75_03898.

This pathway is Pentose and glucuronate interconversions - Xanthomonas sp. SI.
KEGG pathway xai00040
Class: Metabolism > Carbohydrate metabolism

## Modules complete in this genome
* Glucuronate degradation, glucuronate => pyruvate + glyceraldehyde-3P (M00061)
